Reactions with no subsystem in an organism or community that the file does not name (part 188 of 226)
Subsystem of Universal-model-MNXref-all (YunliEricHsieh/IMIC), a genome-scale metabolic model of an organism or community that the file does not name. It holds 64337 reactions.

52046. MNXR176694_c
   ethanolamine + 1-hexadecanoyl-2-(9Z,12Z,15Z-octadecatrienoyl)-sn-glycero-3-phospho-L-serine <-> PE(16:0/18:3(9Z,12Z,15Z)) + L-serine  (cytosol)

52047. MNXR182096_c
   CO2 + PE(16:0/18:3(9Z,12Z,15Z)) <-> H(+) + 1-hexadecanoyl-2-(9Z,12Z,15Z-octadecatrienoyl)-sn-glycero-3-phospho-L-serine  (cytosol)

52048. MNXR176695_c
   ethanolamine + 1-(9Z-hexadecenoyl)-2-(9Z,12Z,15Z-octadecatrienoyl)-sn-glycero-3-phospho-L-serine <-> 1-(9Z-hexadecenoyl)-2-(9Z,12Z,15Z-octadecatrienoyl)-sn-glycero-3-phosphoethanolamine + L-serine  (cytosol)

52049. MNXR182097_c
   CO2 + 1-(9Z-hexadecenoyl)-2-(9Z,12Z,15Z-octadecatrienoyl)-sn-glycero-3-phosphoethanolamine <-> H(+) + 1-(9Z-hexadecenoyl)-2-(9Z,12Z,15Z-octadecatrienoyl)-sn-glycero-3-phospho-L-serine  (cytosol)

52050. MNXR176697_c
   H(+) + 1-octadecanoyl-2-(9Z,12Z,15Z-octadecatrienoyl)-sn-glycero-3-phosphoethanolamine + L-serine <-> ethanolamine + PS(18:0/18:3(9Z,12Z,15Z))  (cytosol)

52051. MNXR171530_c
   ethanolamine + N-dodecanoyl-heptadecasphing-4-enine-1,3-cyclic phosphate <-> N-dodecanoyl-heptadecasphing-4-enine-1-phosphoethanolamine  (cytosol)

52052. MNXR171944_c
   (15Z)-tetracosenoate + ethanolamine <-> N-(15Z-tetracosenoyl)-ethanolamine + H2O  (cytosol)

52053. MNXR174294_c
   1-Alkyl-sn-glycero-3-phosphoethanolamine + H2O <-> ethanolamine + 1-Alkyl-sn-glycerol-3-phosphates  (cytosol)

52054. MNXR176699_c
   ethanolamine + 1,2-di-(9Z,12Z,15Z-octadecatrienoyl)-sn-glycero-3-phospho-L-serine <-> PE(18:3(9Z,12Z,15Z)/18:3(9Z,12Z,15Z)) + L-serine  (cytosol)

52055. MNXR182102_c
   CO2 + PE(18:3(9Z,12Z,15Z)/18:3(9Z,12Z,15Z)) <-> H(+) + 1,2-di-(9Z,12Z,15Z-octadecatrienoyl)-sn-glycero-3-phospho-L-serine  (cytosol)

52056. MNXR176700_c
   ethanolamine + 1-eicosanoyl-2-(9Z,12Z-octadecadienoyl)-sn-glycero-3-phospho-L-serine <-> PE(20:0/18:2(9Z,12Z)) + L-serine  (cytosol)

52057. MNXR182103_c
   CO2 + PE(20:0/18:2(9Z,12Z)) <-> H(+) + 1-eicosanoyl-2-(9Z,12Z-octadecadienoyl)-sn-glycero-3-phospho-L-serine  (cytosol)

52058. MNXR176701_c
   ethanolamine + 1-(11Z-eicosenoyl)-2-(9Z,12Z-octadecadienoyl)-sn-glycero-3-phospho-L-serine <-> PE(20:1(11Z)/18:2(9Z,12Z)) + L-serine  (cytosol)

52059. MNXR182104_c
   CO2 + PE(20:1(11Z)/18:2(9Z,12Z)) <-> H(+) + 1-(11Z-eicosenoyl)-2-(9Z,12Z-octadecadienoyl)-sn-glycero-3-phospho-L-serine  (cytosol)

52060. MNXR176702_c
   ethanolamine + 1-eicosanoyl-2-(9Z,12Z,15Z-octadecatrienoyl)-sn-glycero-3-phospho-L-serine <-> PE(20:0/18:3(9Z,12Z,15Z)) + L-serine  (cytosol)

52061. MNXR182105_c
   CO2 + PE(20:0/18:3(9Z,12Z,15Z)) <-> H(+) + 1-eicosanoyl-2-(9Z,12Z,15Z-octadecatrienoyl)-sn-glycero-3-phospho-L-serine  (cytosol)

52062. MNXR176703_c
   H(+) + PE(20:1(11Z)/18:3(9Z,12Z,15Z)) + L-serine <-> ethanolamine + PS(20:1(11Z)/18:3(9Z,12Z,15Z))  (cytosol)

52063. MNXR176704_c
   H(+) + PE(20:2(11Z,14Z)/18:2(9Z,12Z)) + L-serine <-> ethanolamine + PS(20:2(11Z,14Z)/18:2(9Z,12Z))  (cytosol)

52064. MNXR176705_c
   ethanolamine + 1-(11Z,14Z-eicosadienoyl)-2-(9Z,12Z,15Z-octadecatrienoyl)-sn-glycero-3-phospho-L-serine <-> PE(20:2(11Z,14Z)/18:3(9Z,12Z,15Z)) + L-serine  (cytosol)

52065. MNXR182108_c
   CO2 + PE(20:2(11Z,14Z)/18:3(9Z,12Z,15Z)) <-> H(+) + 1-(11Z,14Z-eicosadienoyl)-2-(9Z,12Z,15Z-octadecatrienoyl)-sn-glycero-3-phospho-L-serine  (cytosol)

52066. MNXR176706_c
   ethanolamine + 1-(11Z,14Z,17Z-eicoastrienoyl)-2-(9Z,12Z,15Z-octadecatrienoyl)-sn-glycero-3-phospho-L-serine <-> 1-(11Z,14Z,17Z-eicoastrienoyl)-2-(9Z,12Z,15Z-octadecatrienoyl)-sn-glycero-3-phosphoethanolamine + L-serine  (cytosol)

52067. MNXR182109_c
   CO2 + 1-(11Z,14Z,17Z-eicoastrienoyl)-2-(9Z,12Z,15Z-octadecatrienoyl)-sn-glycero-3-phosphoethanolamine <-> H(+) + 1-(11Z,14Z,17Z-eicoastrienoyl)-2-(9Z,12Z,15Z-octadecatrienoyl)-sn-glycero-3-phospho-L-serine  (cytosol)

52068. MNXR176707_c
   ethanolamine + 1-docosanoyl-2-(9Z,12Z,15Z-octadecatrienoyl)-sn-glycero-3-phospho-L-serine <-> 1-docosanoyl-2-(9Z,12Z,15Z-octadecatrienoyl)-sn-glycero-3-phosphoethanolamine + L-serine  (cytosol)

52069. MNXR182110_c
   CO2 + 1-docosanoyl-2-(9Z,12Z,15Z-octadecatrienoyl)-sn-glycero-3-phosphoethanolamine <-> H(+) + 1-docosanoyl-2-(9Z,12Z,15Z-octadecatrienoyl)-sn-glycero-3-phospho-L-serine  (cytosol)

52070. MNXR176708_c
   ethanolamine + 1-tetracosanoyl-2-(9Z,12Z-octadecadienoyl)-sn-glycero-3-phospho-L-serine <-> 1-tetracosanoyl-2-(9Z,12Z-octadecadienoyl)-sn-glycero-3-phosphoethanolamine + L-serine  (cytosol)

52071. MNXR182111_c
   CO2 + 1-tetracosanoyl-2-(9Z,12Z-octadecadienoyl)-sn-glycero-3-phosphoethanolamine <-> H(+) + 1-tetracosanoyl-2-(9Z,12Z-octadecadienoyl)-sn-glycero-3-phospho-L-serine  (cytosol)

52072. MNXR176709_c
   ethanolamine + 1-tetracosanoyl-2-(9Z,12Z,15Z-octadecatrienoyl)-sn-glycero-3-phospho-L-serine <-> 1-tetracosanoyl-2-(9Z,12Z,15Z-octadecatrienoyl)-sn-glycero-3-phosphoethanolamine + L-serine  (cytosol)

52073. MNXR182112_c
   CO2 + 1-tetracosanoyl-2-(9Z,12Z,15Z-octadecatrienoyl)-sn-glycero-3-phosphoethanolamine <-> H(+) + 1-tetracosanoyl-2-(9Z,12Z,15Z-octadecatrienoyl)-sn-glycero-3-phospho-L-serine  (cytosol)

52074. MNXR176710_c
   ethanolamine + 1-(15Z-tetracosenoyl)-2-(9Z,12Z-octadecadienoyl)-sn-glycero-3-phospho-L-serine <-> 1-(15Z-tetracosenoyl)-2-(9Z,12Z-octadecadienoyl)-sn-glycero-3-phosphoethanolamine + L-serine  (cytosol)

52075. MNXR182113_c
   CO2 + 1-(15Z-tetracosenoyl)-2-(9Z,12Z-octadecadienoyl)-sn-glycero-3-phosphoethanolamine <-> H(+) + 1-(15Z-tetracosenoyl)-2-(9Z,12Z-octadecadienoyl)-sn-glycero-3-phospho-L-serine  (cytosol)

52076. MNXR176711_c
   ethanolamine + 1-(15Z-tetracosenoyl)-2-(9Z,12Z,15Z-octadecatrienoyl)-sn-glycero-3-phospho-L-serine <-> 1-(15Z-tetracosenoyl)-2-(9Z,12Z,15Z-octadecatrienoyl)-sn-glycero-3-phosphoethanolamine + L-serine  (cytosol)

52077. MNXR182114_c
   CO2 + 1-(15Z-tetracosenoyl)-2-(9Z,12Z,15Z-octadecatrienoyl)-sn-glycero-3-phosphoethanolamine <-> H(+) + 1-(15Z-tetracosenoyl)-2-(9Z,12Z,15Z-octadecatrienoyl)-sn-glycero-3-phospho-L-serine  (cytosol)

52078. MNXR177634_c
   diphosphate + an L-seryl-[tRNAsec] + AMP <-> ATP + SEC-tRNAs + L-serine  (cytosol)

52079. MNXR180441_c
   diphosphate + CMP + phosphatidylethanolamine + CO2 + 2 CoA <-> CTP + 2 Carbon + sn-glycerol 3-phosphate + L-serine + H2O  (cytosol)

52080. MNXR179684_c
   CTP <-> diphosphate + CTP_biomass  (cytosol)

52081. MNXR179953_c
   CTP <-> diphosphate + C00063_biomass  (cytosol)

52082. MNXR180436_c
   CMP + Phosphatidylglycerol + 2 CoA + 2 phosphate <-> CTP + 2 Carbon + 2 sn-glycerol 3-phosphate + 2 H2O  (cytosol)

52083. MNXR180437_c
   CMP + Phosphatidylglycerol + 2 CoA + 2 phosphate <-> CTP + 2 d + 2 sn-glycerol 3-phosphate + 2 H2O  (cytosol)

52084. MNXR180506_c
   CTP + 2-C-Metnyl-D-erythritol-4-phosphate <-> diphosphate + 4-(Cytidine 5-diphosphate)-2-C-methyl-D-Erythritol  (cytosol)

52085. MNXR180507_c
   ATP + 4-(Cytidine 5-diphosphate)-2-C-methyl-D-Erythritol <-> ADP + 2-Phospho-4-(Cytidine-5-diphosphate)-2-C-methyl-D-erythritol  (cytosol)

52086. MNXR180508_c
   CMP + 2-C-methyl-D-erythritol 2,4-cyclic diphosphate <-> 2-Phospho-4-(Cytidine-5-diphosphate)-2-C-methyl-D-erythritol  (cytosol)

52087. MNXR180519_c
   CTP + ADP <-> ATP + Mitocondrial Cytidine Diphosphate  (cytosol)

52088. MNXR182847_c
   CTP + Red-Thioredoxin <-> dCTP + Ox-Thioredoxin + H2O  (cytosol)

52089. MNXR182270_c
   phytyl phosphate + dCTP <-> dCDP + phytyl diphosphate  (cytosol)

52090. MNXR187972_c
   CDP + Reduced-NrdH-Proteins <-> dCDP + Oxidized-NrdH-Proteins + H2O  (cytosol)

52091. MNXR190894_c
   H(+) + CMP + dCDP <-> cytidine + dCTP  (cytosol)

52092. MNXR179315_c
   uridine + NH4(+) <-> cytidine  (cytosol)

52093. MNXR188531_c
   CMP + H2O <-> cytidine + phosphate  (cytosol)

52094. MNXR188732_c
   alpha-D-ribose 1-phosphate + cytosine <-> cytidine + phosphate  (cytosol)

52095. MNXR189000_c
   UTP + cytidine <-> H(+) + UDP + CMP  (cytosol)

52096. MNXR190450_c
   cytidine + phosphate <-> 3'-CMP + H2O  (cytosol)

52097. MNXR130234_c
   uridine + 3'-CMP <-> Cytidine monophosphate-uridine + H2O  (cytosol)

52098. MNXR190856_c
   uridine + NH4(+) <-> H(+) + cytidine + H2O  (cytosol)

52099. MNXR190858_c
   cytidine + H2O <-> D-ribose + cytosine  (cytosol)

52100. MNXR183793_c
   D-ribose <-> beta-D-ribopyranose  (cytosol)

52101. MNXR179365_c
   inosine + H2O <-> hypoxanthine + beta-D-ribopyranose  (cytosol)

52102. MNXR177309_c
   7H-purine + H2O <-> hypoxanthine  (cytosol)

52103. MNXR178403_c
   CPLX-123 <-> PC00033 + hypoxanthine  (cytosol)

52104. MNXR179502_c
   NADH + xanthine <-> hypoxanthine + NAD(+)  (cytosol)

52105. MNXR192846_c
   xanthine + a reduced unknown two electron carrier <-> hypoxanthine + Acceptor + H2O  (cytosol)

52106. MNXR195008_c
   ITP + H2O <-> D-Ribose 5-triphosphate + hypoxanthine  (cytosol)

52107. MNXR195001_c
   D-Ribose 5-triphosphate + H2O <-> diphosphate + aldehydo-D-ribose 5-phosphate  (cytosol)

52108. MNXR195002_c
   aldehydo-D-ribose 5-phosphate + phosphate <-> D-ribose 5-diphosphate + H2O  (cytosol)

52109. MNXR195006_c
   adenine + D-ribose 5-diphosphate <-> ADP + H2O  (cytosol)

52110. MNXR195007_c
   GDP + H2O <-> guanine + D-ribose 5-diphosphate  (cytosol)

52111. MNXR148355_c
   queuine + tRNA guanine <-> tRNA queuine + guanine  (cytosol)

52112. MNXR148356_c
   queuine + tRNA guanine <-> tRNA queuine + guanine  (cytosol)

52113. MNXR162944_c
   L Histidyl tRNA His preQ1 modified + guanine <-> 7-aminomethyl-7-carbaguanine + a tRNAHis  (cytosol)

52114. MNXR162945_c
   TRNA Tyr preQ1 modified + guanine <-> 7-aminomethyl-7-carbaguanine + a tRNATyr  (cytosol)

52115. MNXR162946_c
   TRNA Asp preQ1 modified + guanine <-> 7-aminomethyl-7-carbaguanine + tRNAasp  (cytosol)

52116. MNXR166324_c
   guanosine(34) in tRNA + 7-aminomethyl-7-carbaguanine <-> 7-aminomethyl-7-carbaguanosine(34) in tRNA + guanine  (cytosol)

52117. MNXR165817_c
   guanosine(34) in tRNA + queuine <-> queuosine(34) in tRNA + guanine  (cytosol)

52118. MNXR175680_c
   queuine + Guanine34-in-tRNA-with-GUN-anticodon <-> tRNAs-with-queuosine + guanine  (cytosol)

52119. MNXR176267_c
   an epoxyqueuosine34 in tRNA <-> tRNAs-with-queuosine  (cytosol)

52120. MNXR179350_c
   xanthine + NH4(+) <-> guanine  (cytosol)

52121. MNXR179551_c
   guanosine + H2O <-> beta-D-ribopyranose + guanine  (cytosol)

52122. MNXR179395_c
   alpha-D-ribose 5-phosphate + ADP <-> H(+) + ATP + beta-D-ribopyranose  (cytosol)

52123. MNXR179457_c
   9-ribosyl-trans-zeatin + H2O <-> beta-D-ribopyranose + trans-zeatin  (cytosol)

52124. MNXR179539_c
   beta-nicotinamide D-riboside <-> nicotinamide + beta-D-ribopyranose  (cytosol)

52125. MNXR179692_c
   nicotinamide <-> Nicotinamide_biomass  (cytosol)

52126. MNXR180047_c
   nicotinamide <-> C00153_biomass  (cytosol)

52127. MNXR187673_c
   nicotinamide + ADP-5-ethyl-4-methylthiazole-2-carboxylate + dehydroalanine residue + 3 H2O <-> glycine + PROT-CYS + NAD(+)  (cytosol)

52128. MNXR184971_c
   glycine + (gamma-glutamylcysteine-S-yl)-bimane <-> (glutathion-S-yl)-bimane + H2O  (cytosol)

52129. MNXR185139_c
   glycine + S-(Hydroxyphenylacetothiohydroximoyl)-L-cysteine <-> (E)-1-(L-cysteinylglycin-S-yl)-N-hydroxy-2-(4-hydroxyphenyl)ethan-1-imine + H2O  (cytosol)

52130. MNXR184952_c
   Ser-Gly + p-Hydroxyphenylacetothiohydroximate <-> (E)-1-(L-cysteinylglycin-S-yl)-N-hydroxy-2-(4-hydroxyphenyl)ethan-1-imine + H2O  (cytosol)

52131. MNXR185445_c
   4-Methylthiobutylhydroximoyl-cysteinylglycine + H2O <-> glycine + S-(4-Methylthiobutylthiohydroximoyl)-L-cysteine  (cytosol)

52132. MNXR185787_c
   (E)-1-(L-cysteinylglycin-S-yl)-N-hydroxy-omega-(methylsulfanyl)heptan-1-imine + H2O <-> (E)-1-(L-cystein-S-yl)-N-hydroxy-omega-(methylsulfanyl)heptan-1-imine + glycine  (cytosol)

52133. MNXR185968_c
   a glycyl-[tRNAGly] + H2O <-> glycine + a tRNAAla  (cytosol)

52134. MNXR186231_c
   glycine + S-benzyl-gamma-glutamylcysteine <-> S-benzyl-glutatione + H2O  (cytosol)

52135. MNXR186357_c
   L-alanine + glycine + Fatty-Acids + ACP <-> Acyl-alanylglycinyl-SfmB + 3 H2O  (cytosol)

52136. MNXR186106_c
   2 3O,4-dimethyl,5-hydroxy L-tyrosyl-[SfmC L-tyrosyl-carrier-protein] + 2 NADPH + Acyl-alanylglycinyl-SfmB <-> presaframycin + 2 NADP(+) + 3 ACP + H2O  (cytosol)

52137. MNXR120318_c
   presaframycin <-> saframycin A  (cytosol)

52138. MNXR179417_c
   (2R,3S,4S)-3,4-leucopelargonidin + NADPH <-> NADP(+) + afzelechin  (cytosol)

52139. MNXR179429_c
   CO2 + NADP(+) + 4-Methylthiobutanaldoxime <-> O2 + L-homomethionine + NADPH  (cytosol)

52140. MNXR182465_c
   4-methylsulfanyl-2-oxobutanoate + L-homomethionine <-> 2-(5-methylsulfanyl)oxopentanoate + L-methionine  (cytosol)

52141. MNXR121490_c
   CO2 + 2-(5-methylsulfanyl)oxopentanoate <-> H(+) + 2-[2-(methylsulfanyl)ethyl]-3-oxobutanedioate  (cytosol)

52142. MNXR182466_c
   L-alanine + 2-(5-methylsulfanyl)oxopentanoate <-> pyruvate + L-homomethionine  (cytosol)

52143. MNXR181962_c
   NADH + pyruvate <-> (S)-lactaldehyde + NAD(+) + H2O  (cytosol)

52144. MNXR180126_c
   2 H(+) + NADH + lactate <-> (S)-lactaldehyde + NAD(+) + H2O  (cytosol)

52145. MNXR181630_c
   H(+) + (S)-lactaldehyde + NADPH <-> NADP(+) + (R)-propane-1,2-diol  (cytosol)

52146. MNXR179431_c
   NADP(+) + chlorogenate <-> trans-5-O-(4-coumaroyl)-D-quinate + O2 + NADPH  (cytosol)

52147. MNXR179435_c
   all-trans-antheraxanthin + O2 + NADPH <-> NADP(+) + all-trans-violaxanthin  (cytosol)

52148. MNXR179437_c
   NADP(+) + all-trans-antheraxanthin <-> all-trans-zeaxanthin + O2 + NADPH  (cytosol)

52149. MNXR178272_c
   H(+) + NADH + beta-cryptoxanthin + O2 <-> all-trans-zeaxanthin + NAD(+) + H2O  (cytosol)

52150. MNXR179515_c
   NADH + all-trans-zeaxanthin + O2 <-> all-trans-antheraxanthin + NAD(+)  (cytosol)

52151. MNXR179516_c
   NADH + all-trans-antheraxanthin + O2 <-> all-trans-violaxanthin + NAD(+)  (cytosol)

52152. MNXR169358_c
   (5R,6S)-5,6-epoxi-capsanthin <-> all-trans-violaxanthin  (cytosol)

52153. MNXR182233_c
   2 H(+) + all-trans-zeaxanthin + 2 O2 + 2 NADPH <-> 2 NADP(+) + all-trans-violaxanthin + 2 H2O  (cytosol)

52154. MNXR179440_c
   4alpha-methyl-5alpha-ergosta-8,14,24(28)-trien-3beta-ol + 2 NADPH <-> 2 NADP(+) + 4alpha-methylfecosterol  (cytosol)

52155. MNXR179442_c
   NADP(+) + (22S)-22-hydroxycampesterol <-> campesterol + O2 + NADPH  (cytosol)

52156. MNXR178241_c
   H(+) + NADH + campest-5-en-3-one <-> campesterol + NAD(+)  (cytosol)

52157. MNXR178245_c
   H(+) + NADH + campest-4-en-3-one <-> campesterol + NAD(+)  (cytosol)

52158. MNXR179486_c
   campesterol <-> 24-methylcholesta-5,24-dien-3beta-ol  (cytosol)

52159. MNXR177194_c
   24-epicampesterol <-> 24-methylcholesta-5,24-dien-3beta-ol  (cytosol)

52160. MNXR191903_c
   H(+) + NADPH + 24-methylcholesta-5,24-dien-3beta-ol <-> NADP(+) + 24-epicampesterol  (cytosol)

52161. MNXR179443_c
   NADP(+) + (22S,24R)-22-hydroxy-5alpha-ergostan-3-one <-> 5alpha-campestan-3-one + O2 + NADPH  (cytosol)

52162. MNXR179444_c
   NADP(+) + (22S)-22-hydroxycampest-4-en-3-one <-> campest-4-en-3-one + O2 + NADPH  (cytosol)

52163. MNXR176944_c
   campest-4-en-3beta-ol <-> campest-4-en-3-one  (cytosol)

52164. MNXR178242_c
   campest-5-en-3-one <-> campest-4-en-3-one  (cytosol)

52165. MNXR179463_c
   (2R,3R)-dihydrokaempferol + O2 + NADPH <-> NADP(+) + (2R,3R)-dihydroquercetin  (cytosol)

52166. MNXR179471_c
   NADP(+) + zeinoxanthin <-> (6'R)-beta,epsilon-carotene + O2 + NADPH  (cytosol)

52167. MNXR134770_c
   gamma-carotene <-> (6'R)-beta,epsilon-carotene  (cytosol)

52168. MNXR179754_c
   (6'R)-beta,epsilon-carotene <-> alpha-cryptoxanthin  (cytosol)

52169. MNXR179755_c
   lutein <-> alpha-cryptoxanthin  (cytosol)

52170. MNXR180177_c
   (6'R)-beta,epsilon-carotene + H2O <-> alpha-cryptoxanthin  (cytosol)

52171. MNXR180214_c
   lutein <-> alpha-cryptoxanthin + H2O  (cytosol)

52172. MNXR180673_c
   H(+) + (6'R)-beta,epsilon-carotene + O2 + NADPH <-> NADP(+) + alpha-cryptoxanthin + H2O  (cytosol)

52173. MNXR179472_c
   NADP(+) + lutein <-> O2 + NADPH + zeinoxanthin  (cytosol)

52174. MNXR183193_c
   H(+) + NADH + (6'R)-beta,epsilon-carotene + O2 <-> zeinoxanthin + NAD(+) + H2O  (cytosol)

52175. MNXR177600_c
   NADH + (2E)-2,5-Dichloro-4-oxo-2-hexenedioic acid <-> 2 H(+) + chloride + NAD(+) + 5-chloromaleylacetate  (cytosol)

52176. MNXR177599_c
   5-chloro-trans-dienelactone + chloride <-> (2Z,4Z)-2,3-dichloromuconate  (cytosol)

52177. MNXR169321_c
   2 H(+) + (2Z,4Z)-2,3-dichloromuconate <-> O2 + 3,4-dichlorocatechol  (cytosol)

52178. MNXR179538_c
   dichlorocarbene <-> formate + 2 chloride  (cytosol)

52179. MNXR178150_c
   CO2 + menaquinol-8 <-> formate + MK-8  (cytosol)

52180. MNXR178427_c
   formate + PD02936 <-> MONOMER0-183  (cytosol)

52181. MNXR179333_c
   NADH + formate <-> formaldehyde + NAD(+)  (cytosol)

52182. MNXR180279_c
   Reduced electron-transferring flavoprotein + methylamine + formaldehyde <-> Oxidized-Flavoproteins + dimethylamine + H2O  (cytosol)

52183. MNXR178051_c
   Alcohols + Oxidized-Flavoproteins + H2O <-> RH + Reduced-Flavoproteins + O2  (cytosol)

52184. MNXR175992_c
   RH + iodide + H2O2 <-> Iodides + 2 H2O  (cytosol)

52185. MNXR187080_c
   Iodides + 2 H2O <-> RH + iodide + H2O2  (cytosol)

52186. MNXR186070_c
   Holo-Base-off-His-on-Enzymes + RH <-> Protein-Histidines + adenosylcob(III)alamin-[corrinoid adenosyltranferase]  (cytosol)

52187. MNXR187299_c
   Protein-Histidines + phosphate <-> N(pros)-phospho-L-histidine residue + H2O  (cytosol)

52188. MNXR187363_c
   ATP + Protein-Histidines <-> ADP + N(pros)-phospho-L-histidine residue  (cytosol)

52189. MNXR187498_c
   RNA-with-3-prime-pp-5-prime-G-cap + Protein-Histidines <-> RNA-Ligase-L-histidine-guanylate + 3-Prime-Phosphate-Terminated-RNAs  (cytosol)

52190. MNXR187983_c
   diphosphate + RNA-3-prime-P-cyclase-L-lysine-guanylate <-> GTP + Protein-Histidines  (cytosol)

52191. MNXR164293_c
   an apo-methylmalonyl-CoA mutase + adenosylcob(III)alamin-[corrinoid adenosyltranferase] <-> a + adenosylcobalamin-[methylmalonyl-CoA mutase]  (cytosol)

52192. MNXR164280_c
   a + adenosylcob(III)inamide + triphosphate <-> ATP + [corrinoid adenosyltranferase]-cob(I)inamide  (cytosol)

52193. MNXR186709_c
   adenosylcob(III)inamide + triphosphate + RH <-> ATP + [corrinoid adenosyltranferase]-cob(I)inamide  (cytosol)

52194. MNXR164281_c
   a + cob(II)yrinate a,c diamide <-> cob(II)yrinate a,c-diamide-[corrinoid adenosyltranferase]  (cytosol)

52195. MNXR185287_c
   Reduced-Flavoproteins + 2 cob(II)yrinate a,c-diamide-[corrinoid adenosyltranferase] <-> Oxidized-Flavoproteins + 2 cob(I)yrinate a,c-diamide-[corrinoid adenosyltranferase]  (cytosol)

52196. MNXR180249_c
   NADH + acryloyl-CoA + Reduced electron-transferring flavoprotein <-> propanoyl-CoA + Oxidized-Flavoproteins + NAD(+)  (cytosol)

52197. MNXR179699_c
   propanoyl-CoA + AMP <-> Propinol adenylate + CoA  (cytosol)

52198. MNXR179701_c
   propanoate + ATP <-> diphosphate + Propinol adenylate  (cytosol)

52199. MNXR179996_c
   3alpha,7alpha-dihydroxy-24-oxo-5beta-cholestanoyl CoA + CoA <-> propanoyl-CoA + C05461  (cytosol)

52200. MNXR185498_c
   2 acetyl-CoA + CO2 + an oxidized electron-transfer flavoprotein + 2 NADPH <-> propanoyl-CoA + a reduced electron-transfer flavoprotein + 2 NADP(+) + glyoxylate + CoA  (cytosol)

52201. MNXR185795_c
   propanoyl-CoA + butan-1-ol <-> butyl propanoate + CoA  (cytosol)

52202. MNXR195316_c
   H(+) + propanoate + butan-1-ol <-> butyl propanoate + H2O  (cytosol)

52203. MNXR188437_c
   NADH + propanoyl-CoA + CO2 <-> 2-methyl-3-oxopropanoate + CoA + NAD(+)  (cytosol)

52204. MNXR177752_c
   NADH + a quinone <-> a 1,4-benzosemiquinone + NAD(+)  (cytosol)

52205. MNXR184436_c
   NADH + 2 a quinone <-> 2 a 1,4-benzosemiquinone + NAD(+)  (cytosol)

52206. MNXR184805_c
   2 a quinone + NADPH <-> NADP(+) + 2 a 1,4-benzosemiquinone  (cytosol)

52207. MNXR179477_c
   beta-alanine + NADPH <-> NADP(+) + 3-aminopropanal  (cytosol)

52208. MNXR179487_c
   6-oxocampestanol + O2 + NADPH <-> cathasterone + NADP(+)  (cytosol)

52209. MNXR179497_c
   luteolin + NADP(+) <-> (S)-eriodictyol + O2 + NADPH  (cytosol)

52210. MNXR179715_c
   (S)-eriodictyol + NADPH <-> Luteoforol + NADP(+)  (cytosol)

52211. MNXR179498_c
   7(1)-hydroxychlorophyllide a + NADP(+) <-> chlorophyllide a + O2 + NADPH  (cytosol)

52212. MNXR175363_c
   chlorophyllide a + phytol <-> Chlorophyll + H2O  (cytosol)

52213. MNXR178132_c
   phytol + chlorophyllide <-> Chlorophyll + H2O  (cytosol)

52214. MNXR179311_c
   chlorophyllide a + phytol <-> Chlorophyll  (cytosol)

52215. MNXR177319_c
   chlorophyllide a + ATP + H2O <-> ADP + 3-Vinylbacteriochlorophyllide a + phosphate  (cytosol)

52216. MNXR179505_c
   chlorophyllide a + phytol <-> chlorophyll a  (cytosol)

52217. MNXR179501_c
   7(1)-hydroxychlorophyll a + NADP(+) + H2O <-> H(+) + chlorophyll a + O2 + NADPH  (cytosol)

52218. MNXR179689_c
   chlorophyll a <-> Chlorophyll a_biomass  (cytosol)

52219. MNXR180044_c
   chlorophyll a <-> C05306_biomass  (cytosol)

52220. MNXR180932_c
   chlorophyll a + 3 NADP(+) <-> geranylgeranyl-Chlorophyllide a + 3 NADPH  (cytosol)

52221. MNXR180925_c
   chlorophyllide a + (2E,6E,10E)-geranylgeranyl diphosphate <-> diphosphate + geranylgeranyl-Chlorophyllide a  (cytosol)

52222. MNXR182503_c
   chlorophyll a <-> chlorophyll a'  (cytosol)

52223. MNXR96673_c
   chlorophyll a' <-> Chlorophyll a  (cytosol)

52224. MNXR151656_c
   Pheophytin a + Mg(2+) <-> Chlorophyll a  (cytosol)

52225. MNXR153189_c
   phytol + Chlorophyllide a <-> Chlorophyll a + H2O  (cytosol)

52226. MNXR153193_c
   diphosphate + Chlorophyll a <-> Chlorophyllide a + Phytyl diphosphate  (cytosol)

52227. MNXR151659_c
   Mg(2+) + Pheophorbide a <-> Chlorophyllide a  (cytosol)

52228. MNXR96683_c
   Chlorophyllide a + O2 <-> Chlorophyllide b + H2O  (cytosol)

52229. MNXR153195_c
   diphosphate + Chlorophyll b <-> Phytyl diphosphate + Chlorophyllide b  (cytosol)

52230. MNXR155223_c
   pheophytin a + Mg(2+) <-> Chlorophyll a  (cytosol)

52231. MNXR156190_c
   20 Allocyanobilin (phycobilisome core) + 19 Photosystem II excited chlorophyll A, Qy band (long wavelength) + Photon energy loss (heat/fluorescence) <-> 20 Excited allocyanobilin (phycobilisome core) + 19 Chlorophyll a  (cytosol)

52232. MNXR156194_c
   Allocyanobilin (phycobilisome core) + Excited phycocyanin <-> Excited allocyanobilin (phycobilisome core) + (3Z)-Phycocyanobilin  (cytosol)

52233. MNXR162784_c
   10 Allocyanobilin (phycobilisome core) + 9 Photosystem I excited chlorophyll A, Qy band (long wavelength) + Photon energy loss (heat/fluorescence) <-> 10 Excited allocyanobilin (phycobilisome core) + 9 Chlorophyll a  (cytosol)

52234. MNXR156192_c
   4 Excited beta-carotene + 3 Chlorophyll a <-> 3 Photosystem I excited chlorophyll A, Qy band (long wavelength) + Photon energy loss (heat/fluorescence) + 4 all-trans-beta-carotene  (cytosol)

52235. MNXR162786_c
   9 Photosystem I excited chlorophyll A, Qy band (long wavelength) + Photon energy loss (heat/fluorescence) + Chlorophyll a <-> 10 Photosystem II excited chlorophyll A, Qy band (long wavelength)  (cytosol)

52236. MNXR177109_c
   Isozeaxanthin <-> all-trans-beta-carotene + 2 H2O  (cytosol)

52237. MNXR178271_c
   H(+) + NADH + O2 + all-trans-beta-carotene <-> beta-cryptoxanthin + NAD(+) + H2O  (cytosol)

52238. MNXR131707_c
   retinal + all-trans-3-Hydroxyretinal <-> beta-cryptoxanthin + O2  (cytosol)

52239. MNXR135598_c
   Thermocryptoxanthin-11 <-> beta-cryptoxanthin  (cytosol)

52240. MNXR135599_c
   Thermocryptoxanthin-13 <-> beta-cryptoxanthin  (cytosol)

52241. MNXR135600_c
   Thermocryptoxanthin-15 <-> beta-cryptoxanthin  (cytosol)

52242. MNXR180671_c
   H(+) + O2 + all-trans-beta-carotene + NADPH <-> NADP(+) + beta-cryptoxanthin + H2O  (cytosol)

52243. MNXR179503_c
   NADP(+) + 6-deoxycathasterone <-> O2 + campestanol + NADPH  (cytosol)

52244. MNXR179512_c
   (22alpha)-hydroxy-sitosterol + NADP(+) <-> (24R)-ethylcholest-5-en-3beta-ol + O2 + NADPH  (cytosol)

52245. MNXR179441_c
   Delta24-25-sitosterol <-> (24R)-ethylcholest-5-en-3beta-ol  (cytosol)

52246. MNXR179534_c
   H(+) + brassicasterol + NADPH <-> NADP(+) + 24-epicampesterol  (cytosol)

52247. MNXR179563_c
   CPD1A0-6100 + NADPH <-> NADP(+) + CPD1A0-6102  (cytosol)

52248. MNXR179578_c
   (4R)-hydroxysphinganine + NADP(+) <-> sphinganine + O2 + NADPH  (cytosol)

52249. MNXR167186_c
   2-hydroxyoctadecanoyl-CoA + sphinganine <-> H(+) + N-(2-hydroxyoctadecanoyl)-sphinganine + CoA  (cytosol)

52250. MNXR167187_c
   H(+) + N-(2-hydroxydocosanoyl)-sphinganine + CoA <-> 2-hydroxydocosanoyl-CoA + sphinganine  (cytosol)

52251. MNXR167188_c
   2-hydroxytetracosanoyl-CoA + sphinganine <-> H(+) + N-(2-hydroxytetracosanoyl)-sphinganine + CoA  (cytosol)

52252. MNXR167191_c
   2-hydroxyhexadecanoyl-CoA + sphinganine <-> H(+) + N-(2-hydroxyhexadecanoyl)-sphinganine + CoA  (cytosol)

52253. MNXR167192_c
   (15Z)-tetracosenoyl-CoA + sphinganine <-> H(+) + N-(15Z-tetracosenoyl)-sphinganine + CoA  (cytosol)

52254. MNXR167193_c
   (17Z)-hexacosenoyl-CoA + sphinganine <-> H(+) + N-[(17Z)-hexacosenoyl]dihydrosphingosine + CoA  (cytosol)

52255. MNXR167194_c
   H(+) + N-(octacosanoyl)-sphinganine + CoA <-> octacosanoyl-CoA + sphinganine  (cytosol)

52256. MNXR167198_c
   H(+) + an N-tetracosenoylsphinganine + CoA <-> tetracosenoyl-CoA + sphinganine  (cytosol)

52257. MNXR167199_c
   hexacosenoyl-CoA + sphinganine <-> H(+) + N-hexacosenoylsphinganine + CoA  (cytosol)

52258. MNXR167203_c
   2-hydroxytetracosenoyl-CoA + sphinganine <-> H(+) + N-(2-hydroxytetracosenoyl)-sphinganine + CoA  (cytosol)

52259. MNXR167548_c
   N-hexanoyl-sphinganine + H2O <-> hexanoate + sphinganine  (cytosol)

52260. MNXR167842_c
   trihexanoylglycerol + H2O <-> H(+) + 2,3-dihexanoyl-sn-glycerol + hexanoate  (cytosol)

52261. MNXR169045_c
   a hexanoate ester + H2O <-> hexanoate + an aliphatic alcohol  (cytosol)

52262. MNXR170072_c
   a 2-acyl-sn-glycero-3-phosphocholine + hexanoate <-> 1-hexanoyl-2-acyl-sn-glycero-3-phosphocholine + H2O  (cytosol)

52263. MNXR170073_c
   1-hexanoyl-sn-glycero-3-phosphocholine + a fatty acid <-> 1-hexanoyl-2-acyl-sn-glycero-3-phosphocholine + H2O  (cytosol)

52264. MNXR171224_c
   H(+) + hexanoate + H2O2 <-> O2 + hexanal + H2O  (cytosol)

52265. MNXR181085_c
   NADH + hexanal <-> (3Z)-hex-3-en-1-ol + NAD(+)  (cytosol)

52266. MNXR194328_c
   benzoyl-CoA + (3Z)-hex-3-en-1-ol <-> (3Z)-hex-3-en-1-yl benzoate + CoA  (cytosol)

52267. MNXR178102_c
   NADH + an aldehyde or ketone <-> Alcohols + NAD(+)  (cytosol)

52268. MNXR176463_c
   2 O2- + Alcohols <-> RH + 2 O2 + H2O  (cytosol)

52269. MNXR177589_c
   (9Z)-octadecenoate + A-LIPID-HYDROPEROXIDE <-> Alcohols + 9,10-epoxyoctadecanoate  (cytosol)

52270. MNXR171299_c
   H(+) + 9,10-epoxyoctadecanoate + 1-octadecanoyl-sn-glycero-3-phosphoserine <-> 1-octadecanoyl-2-(9,10-epoxyoctadecanoyl)-sn-glycero-3-phospho-L-serine + H2O  (cytosol)

52271. MNXR173709_c
   (9S,10S)-9,10-dihydroxyoctadecanoate <-> 9,10-epoxyoctadecanoate + H2O  (cytosol)

52272. MNXR178118_c
   H(+) + NADH + acetoacetyl-CoA <-> (3R)-3-hydroxybutanoyl-CoA + NAD(+)  (cytosol)

52273. MNXR160634_c
   Poly-beta-hydroxybutyrate + CoA <-> (3R)-3-hydroxybutanoyl-CoA  (cytosol)

52274. MNXR165733_c
   [(3R)-hydroxybutanoate](n) + (3R)-3-hydroxybutanoyl-CoA <-> [(3R)-hydroxybutanoate](n+1) + CoA  (cytosol)

52275. MNXR177772_c
   (3R)-3-hydroxybutanoyl-CoA <-> CoA  (cytosol)

52276. MNXR96417_c
   (R)-carnitine + (3R)-3-hydroxybutanoyl-CoA <-> 3-hydroxybutyrylcarnitine + CoA  (cytosol)

52277. MNXR179108_c
   NADH + (2E)-3-(3-hydroxyphenyl)prop-2-enoate + O2 <-> 2,3-dihydroxicinnamic acid + NAD(+) + H2O  (cytosol)

52278. MNXR179113_c
   2,3-dihydroxicinnamic acid + O2 <-> (2Z,4E,7E)-2-hydroxy-6-oxonona-2,4,7-trienedioate  (cytosol)

52279. MNXR179111_c
   NADH + 2,3-dihydroxybenzoate <-> 2,3-Dihydro-2,3-dihydroxybenzoate + NAD(+)  (cytosol)

52280. MNXR179228_c
   5 NADH + diphosphate + 6 acetyl-CoA + 5 FADH2 + AMP <-> 5 FAD + ATP + dodecanoate + 6 CoA + 5 NAD(+) + 5 H2O  (cytosol)

52281. MNXR190982_c
   dodecanoyl-CoA + H2O <-> H(+) + dodecanoate + CoA  (cytosol)

52282. MNXR191000_c
   diphosphate + dodecanoyl-CoA + AMP <-> ATP + dodecanoate + CoA  (cytosol)

52283. MNXR191049_c
   3 H(+) + decanoate + malonyl-CoA + 2 NADPH <-> CO2 + dodecanoate + 2 NADP(+) + CoA + H2O  (cytosol)

52284. MNXR191053_c
   3 H(+) + malonyl-CoA + dodecanoate + 2 NADPH <-> CO2 + tetradecanoate + 2 NADP(+) + CoA + H2O  (cytosol)

52285. MNXR167845_c
   H(+) + 2,3-ditetradecanoyl-sn-glycerol + tetradecanoate <-> tritetradecanoylglycerol + H2O  (cytosol)

52286. MNXR168386_c
   diphosphate + tetradecanoyl-AMP <-> H(+) + ATP + tetradecanoate  (cytosol)

52287. MNXR168790_c
   (3R)-hydroxytetradecanoate + H2O <-> tetradecanoate + H2O2  (cytosol)

52288. MNXR168791_c
   (2R)-hydroxytetradecanoate + H2O <-> tetradecanoate + H2O2  (cytosol)

52289. MNXR168792_c
   tetradecanoate + H2O2 <-> (2S)-hydroxytetradecanoate + H2O  (cytosol)

52290. MNXR181823_c
   4,9-dimethyldodeca-2,4,6,8,10-pentaenedial + NADP(+) + H2O <-> (2S)-hydroxytetradecanoate + NADPH  (cytosol)

52291. MNXR181824_c
   NADH + (2S)-hydroxytetradecanoate <-> 4,9-dimethyldodeca-2,4,6,8,10-pentaenedial + NAD(+) + H2O  (cytosol)

52292. MNXR118621_c
   4,9-dimethyldodeca-2,4,6,8,10-pentaenedial + beta-ionone <-> all-trans-10'-apo-beta-carotenal + O2  (cytosol)

52293. MNXR113890_c
   13-apo-beta-carotenone + (2E,4E,6E)-4-methylocta-2,4,6-trienedial <-> all-trans-10'-apo-beta-carotenal + O2  (cytosol)

52294. MNXR122078_c
   5,6-epoxy-3-hydroxy-9-apo-beta-caroten-9-one + 4,9-dimethyldodeca-2,4,6,8,10-pentaenedial <-> O2 + 5,6-epoxy-3-hydroxy-12'-apo-beta-caroten-12'-al  (cytosol)

52295. MNXR122077_c
   5,6-epoxy-3-hydroxy-9-apo-beta-caroten-9-one + 5,6-epoxy-3-hydroxy-12'-apo-beta-caroten-12'-al <-> 9-cis-violaxanthin + O2  (cytosol)

52296. MNXR122081_c
   grasshopper ketone + 4,9-dimethyldodeca-2,4,6,8,10-pentaenedial <-> O2 + 3,5-dihydroxy-6,7-didehydro-12'-apo-beta-caroten-12'-al  (cytosol)

52297. MNXR181794_c
   4,9-dimethyldodeca-2,4,6,8,10-pentaenedial + NADP(+) + H2O <-> 3-hydroxytetradecanoate + NADPH  (cytosol)

52298. MNXR168476_c
   diphosphate + 3-hydroxytetradecanoyl-CoA + AMP <-> ATP + 3-hydroxytetradecanoate + CoA  (cytosol)

52299. MNXR181795_c
   NADH + 3-hydroxytetradecanoate <-> 4,9-dimethyldodeca-2,4,6,8,10-pentaenedial + NAD(+) + H2O  (cytosol)

52300. MNXR179339_c
   2 H(+) + NADH + (2R)-2,3-bisphosphoglycerate <-> D-glyceraldehyde 3-phosphate + NAD(+) + phosphate  (cytosol)

52301. MNXR180284_c
   NADH + 1,3-diphosphateglycerate <-> D-glyceraldehyde 3-phosphate + NAD(+) + phosphate  (cytosol)

52302. MNXR180322_c
   1,3-diphosphateglycerate + NADPH <-> NADP(+) + D-glyceraldehyde 3-phosphate + phosphate  (cytosol)

52303. MNXR179640_c
   trans-2-coumarate + NADP(+) <-> O2 + (E)-cinnamate + NADPH  (cytosol)

52304. MNXR155290_c
   Cinnamoyl CoA + H2O <-> CoA + (E)-cinnamate  (cytosol)

52305. MNXR172523_c
   Phenylpropionyl-CoA + (E)-cinnamate <-> 3-phenylpropanoate + (E)-cinnamoyl-CoA  (cytosol)

52306. MNXR178424_c
   3-phenylpropanoate + G7331-MONOMER <-> MONOMER0-2081  (cytosol)

52307. MNXR167448_c
   (R)-3-phenyllactoyl-CoA <-> (E)-cinnamoyl-CoA + H2O  (cytosol)

52308. MNXR175692_c
   3-phenylpropanoyl-CoA <-> (E)-cinnamoyl-CoA  (cytosol)

52309. MNXR179422_c
   CoA + (E)-cinnamate <-> (E)-cinnamoyl-CoA  (cytosol)

52310. MNXR180179_c
   H(+) + CoA + (E)-cinnamate <-> (E)-cinnamoyl-CoA + H2O  (cytosol)

52311. MNXR194998_c
   Unknown + 3 CO2 + 4 CoA <-> 3 malonyl-CoA + (E)-cinnamoyl-CoA  (cytosol)

52312. MNXR178557_c
   malonyl-CoA + ATP + 3-glc, 28-glc medicagenic acid <-> diphosphate + 3-glc, 28-glc-malonyl medicagenic acid + CoA + AMP  (cytosol)

52313. MNXR182528_c
   malonyl-CoA + Long-Chain-234-Saturated-acyl-CoAs <-> CO2 + CoA + a long-chain 3-oxoacyl-CoA  (cytosol)

52314. MNXR183738_c
   9 malonyl-CoA + 11 NADPH <-> 11 CO2 + 11 NADP(+) + 11 CoA + spinosyn macrolactone + 5 H2O  (cytosol)

52315. MNXR179641_c
   NADP(+) + (E)-4-coumarate <-> O2 + (E)-cinnamate + NADPH  (cytosol)

52316. MNXR179520_c
   (E)-cinnamaldehyde + O2 <-> H2O2 + (E)-cinnamate  (cytosol)

52317. MNXR179747_c
   8 hn + 3 ADP + 2 NADP(+) + 3 phosphate + 2 H2O <-> 3 ATP + O2 + 2 NADPH  (cytosol)

52318. MNXR179759_c
   (S)-eriodictyol + NADP(+) + H2O <-> Naringenin + O2 + NADPH  (cytosol)

52319. MNXR179761_c
   Dihydrokaempferol + O2 + NADPH <-> NADP(+) + (2R,3R)-dihydroquercetin + H2O  (cytosol)

52320. MNXR179763_c
   Leucocyanidin + NADP(+) <-> NADPH + (2R,3R)-dihydroquercetin  (cytosol)

52321. MNXR193248_c
   a (2R,3S)-leucocyanidin + Acceptor <-> a reduced unknown two electron carrier + (2R,3R)-dihydroquercetin  (cytosol)

52322. MNXR177513_c
   (9Z)-octadecenoyl-CoA + a reduced unknown two electron carrier + O2 <-> (9Z,12Z)-octadecadienoyl-CoA + Acceptor + 2 H2O  (cytosol)

52323. MNXR188032_c
   2 FERRICYTOCHROME-B5 + alpha-Linolenoyl-CoA + 2 H2O <-> 2 FERROCYTOCHROME-B5 + O2 + (9Z,12Z)-octadecadienoyl-CoA  (cytosol)

52324. MNXR187734_c
   4alpha-carboxy-4beta-methyl-5alpha-cholest-8-en-3beta-ol + 2 FERRICYTOCHROME-B5 + H2O <-> 4alpha-hydroxyformyl-4beta-methyl-5alpha-cholest-8-en-3beta-ol + 2 FERROCYTOCHROME-B5 + O2  (cytosol)

52325. MNXR182372_c
   H(+) + 4alpha-hydroxymethyl-4beta-methyl-5alpha-cholest-8-en-3beta-ol + O2 + NADPH <-> NADP(+) + 4alpha-hydroxyformyl-4beta-methyl-5alpha-cholest-8-en-3beta-ol + 2 H2O  (cytosol)

52326. MNXR179764_c
   Leucodelphinidin + NADP(+) <-> (2R,3R)-dihydromyricetin + NADPH  (cytosol)

52327. MNXR195093_c
   Enzyme-inhibitor complex <-> Dihydropyrimidinase + (2R,3R)-dihydromyricetin  (cytosol)

52328. MNXR195092_c
   Enzyme-inhibitor complex <-> Dihydropyrimidinase + myricetin  (cytosol)

52329. MNXR195173_c
   myricetin + O2 <-> Acceptor + 2 H2O  (cytosol)

52330. MNXR177724_c
   a reduced unknown two electron carrier + Aldonic-Acids <-> Aldoses + Acceptor + H2O  (cytosol)

52331. MNXR177608_c
   Alditols + O2 <-> Aldoses + H2O2  (cytosol)

52332. MNXR177728_c
   (Z)-3-aminoacrylate + Acceptor + H2O <-> (Z)-3-aminoperacrylic acid + a reduced unknown two electron carrier  (cytosol)

52333. MNXR177876_c
   4alpha-methylzymosterol + Acceptor <-> a reduced unknown two electron carrier + 3-dehydro-4alpha-methylzymosterol  (cytosol)

52334. MNXR178021_c
   a reduced unknown two electron carrier + O2 + toluene <-> 4-methylphenol + Acceptor + H2O  (cytosol)

52335. MNXR163666_c
   4-hydroxybenzyl alcohol + 2 Reduced azurin <-> 2 Oxidized azurin + 4-methylphenol + H2O  (cytosol)

52336. MNXR149310_c
   arsenite(3-) + 2 Oxidized azurin + H2O <-> arsenate + 2 Reduced azurin  (cytosol)

52337. MNXR153051_c
   arsenite(3-) + Thioredoxin disulfide + H2O <-> arsenate + Thioredoxin  (cytosol)

52338. MNXR153052_c
   arsenate + a reduced thioredoxin <-> an oxidized thioredoxin + arsenous acid + H2O  (cytosol)

52339. MNXR193000_c
   dATP + an oxidized thioredoxin + H2O <-> ATP + a reduced thioredoxin  (cytosol)

52340. MNXR193001_c
   GTP + a reduced thioredoxin <-> dGTP + an oxidized thioredoxin + H2O  (cytosol)

52341. MNXR177034_c
   a deoxyribonucleic acid + 2-deoxyribose 5-triphosphate <-> dGTP + Depurinated-DNA  (cytosol)

52342. MNXR179559_c
   GTP <-> dGTP  (cytosol)

52343. MNXR179679_c
   diphosphate + dGTP_biomass <-> dGTP  (cytosol)

52344. MNXR179948_c
   diphosphate + C00286_biomass <-> dGTP  (cytosol)

52345. MNXR182563_c
   H(+) + diphosphate + AMP <-> dGTP + H2O  (cytosol)

52346. MNXR182567_c
   diphosphate + 3',5'-cyclic GMP <-> dGTP + H2O  (cytosol)

52347. MNXR182572_c
   H(+) + dCMP + ADP <-> dGTP + 2'-deoxycytidine  (cytosol)

52348. MNXR182595_c
   H(+) + ADP + phosphate <-> dGTP + H2O  (cytosol)

52349. MNXR182659_c
   phytyl phosphate + dGTP <-> ADP + phytyl diphosphate  (cytosol)

52350. MNXR182268_c
   phytyl phosphate + ATP <-> ADP + phytyl diphosphate  (cytosol)

52351. MNXR182269_c
   phytyl phosphate + dATP <-> dADP + phytyl diphosphate  (cytosol)

52352. MNXR146319_c
   ADP + glutaredoxin (reduced) <-> glutaredoxin (oxidized) + dADP + H2O  (cytosol)

52353. MNXR177764_c
   ADP + Reduced-NrdH-Proteins <-> Oxidized-NrdH-Proteins + dADP + H2O  (cytosol)

52354. MNXR177759_c
   UDP + Reduced-NrdH-Proteins <-> dUDP + Oxidized-NrdH-Proteins + H2O  (cytosol)

52355. MNXR178048_c
   UDP + Red-Thioredoxin <-> dUDP + Ox-Thioredoxin + H2O  (cytosol)

52356. MNXR178019_c
   Ox-Thioredoxin + 2 e(-) <-> Red-Thioredoxin  (cytosol)

52357. MNXR182845_c
   dATP + Ox-Thioredoxin + H2O <-> ATP + Red-Thioredoxin  (cytosol)

52358. MNXR182846_c
   GTP + Red-Thioredoxin <-> dGTP + Ox-Thioredoxin + H2O  (cytosol)

52359. MNXR184736_c
   pyruvate + dGTP <-> dGDP  (cytosol)

52360. MNXR182596_c
   H(+) + dGDP + phosphate <-> ATP + H2O  (cytosol)

52361. MNXR182660_c
   phytyl phosphate + ATP <-> dGDP + phytyl diphosphate  (cytosol)

52362. MNXR190589_c
   adenosine + dGTP <-> H(+) + dGDP + AMP  (cytosol)

52363. MNXR190904_c
   H(+) + CMP + dGDP <-> cytidine + dGTP  (cytosol)

52364. MNXR190860_c
   H(+) + CMP + ADP <-> cytidine + ATP  (cytosol)

52365. MNXR190862_c
   H(+) + GDP + CMP <-> GTP + cytidine  (cytosol)

52366. MNXR190882_c
   H(+) + CMP + dADP <-> cytidine + dATP  (cytosol)

52367. MNXR179558_c
   dATP <-> ATP  (cytosol)

52368. MNXR179678_c
   diphosphate + dATP_biomass <-> dATP  (cytosol)

52369. MNXR179947_c
   diphosphate + C00131_biomass <-> dATP  (cytosol)

52370. MNXR180536_c
   dATP + ADP <-> ATP + Dexoxy-ADP  (cytosol)

52371. MNXR182566_c
   diphosphate + 3',5'-cyclic AMP <-> dATP + H2O  (cytosol)

52372. MNXR187387_c
   pyruvate + dATP <-> dADP  (cytosol)

52373. MNXR186257_c
   ATP + dADP <-> ADP  (cytosol)

52374. MNXR188121_c
   GMP + dATP <-> GDP + dADP  (cytosol)

52375. MNXR191244_c
   H(+) + D-sorbitol 6-phosphate + dADP <-> dATP + D-sorbitol  (cytosol)

52376. MNXR191245_c
   H(+) + dADP + D-mannitol 1-phosphate <-> dATP + D-sorbitol  (cytosol)

52377. MNXR191579_c
   2 hydroxyl + dATP <-> 2-oxo-dATP + H2O  (cytosol)

52378. MNXR113235_c
   H(+) + diphosphate + 2-oxo-dAMP <-> 2-oxo-dATP + H2O  (cytosol)

52379. MNXR191580_c
   2 Hydrogen oxide + dATP <-> 2-oxo-dATP + H2O  (cytosol)

52380. MNXR192053_c
   H(+) + D-glucose 6-phosphate + dADP <-> D-glucose + dATP  (cytosol)

52381. MNXR190732_c
   cis-beta-D-glucosyl-2-hydroxycinnamate + H2O <-> cis-2-coumarate + D-glucose  (cytosol)